Path2Models BMID000000141100: Methane metabolism
Organism: Dickeya dadantii (strain Ech703)
27 reactions and 63 genes.
The model assigns no subsystems; reactions are grouped by the KEGG pathway of their KEGG reaction, so a group may be only a fragment of its pathway. Arrows are two-way because the pipeline did not curate directions.

- D-fructofuranose 1,6-bisphosphate(4-) <-> D-glyceraldehyde 3-phosphate + glycerone phosphate in the intracellular. D-fructose-1,6-bisphosphate D-glyceraldehyde-3-phosphate-lyase (glycerone-phosphate-forming) (EC 4.1.2.13), encoded by Dd703_0555 or MetaCyc_GHJU_568_MONOMER.
- H(+) + D-fructofuranose 1,6-bisphosphate(4-) + ADP <-> ATP + beta-D-fructofuranose 6-phosphate(2-) in the intracellular. ATP:D-fructose-6-phosphate 1-phosphotransferase (EC 2.7.1.11), encoded by Dd703_3812 or Dd703_0542 or Dd703_3804 or MetaCyc_GHJU_3906_MONOMER.
- H2O + D-fructofuranose 1,6-bisphosphate(4-) <-> beta-D-fructofuranose 6-phosphate(2-) + phosphate in the intracellular. D-Fructose-1,6-bisphosphate 1-phosphohydrolase (EC 3.1.3.11), encoded by Dd703_0542 or Dd703_3804 or Dd703_3812 or MetaCyc_GHJU_555_MONOMER or MetaCyc_GHJU_3898_MONOMER.
- 2-oxoglutarate + O-phospho-L-serine <-> 3-phospho-hydroxypyruvate + L-glutamate in the intracellular. 3-Phosphoserine:2-oxoglutarate aminotransferase (EC 2.6.1.52), encoded by Dd703_2240 or MetaCyc_GHJU_2282_MONOMER.
- H(+) + NADH(2-) + 3-phospho-hydroxypyruvate <-> 3-phospho-D-glycerate + NAD(+) in the intracellular. 3-Phospho-D-glycerate:NAD+ 2-oxidoreductase (EC 1.1.1.95), encoded by Dd703_0561 or Dd703_3000 or MetaCyc_GHJU_574_MONOMER.
- 3-phospho-D-glycerate <-> 2-phospho-D-glycerate in the intracellular. 2-Phospho-D-glycerate 2,3-phosphomutase (EC 5.4.2.1, 5.4.2.4), encoded by Dd703_0567 or Dd703_1164 or MetaCyc_GHJU_580_MONOMER.
- H2O + phosphoenolpyruvate <-> 2-phospho-D-glycerate in the intracellular. 2-phospho-D-glycerate hydro-lyase (phosphoenolpyruvate-forming) (EC 4.2.1.11), encoded by Dd703_0852 or MetaCyc_GHJU_865_MONOMER.
- H(+) + 2-phospho-D-glycerate + ADP <-> D-glycerate + ATP in the intracellular. ATP:(R)-glycerate 2-phosphotransferase (EC 2.7.1.165, 2.7.1.31), encoded by MetaCyc_GHJU_859_MONOMER.
- H(+) + NADH(2-) + oxaloacetate <-> NAD(+) + (S)-malate in the intracellular. (S)-malate:NAD+ oxidoreductase (EC 1.1.1.299, 1.1.1.37, 1.1.1.38), encoded by Dd703_3365.
- formate + NAD(+) <-> NADH(2-) + CO(2) in the intracellular. Formate:NAD+ oxidoreductase (EC 1.2.1.2), encoded by Dd703_1268 or Dd703_1333 or Dd703_1334 or Dd703_1335 or Dd703_2517 or Dd703_2518 or Dd703_2519 or MetaCyc_GHJU_1299_MONOMER or MetaCyc_GHJU_1365_MONOMER or MetaCyc_GHJU_1366_MONOMER or MetaCyc_GHJU_1751_MONOMER or MetaCyc_GHJU_2563_MONOMER or MetaCyc_GHJU_2564_MONOMER.
- H(+) + oxaloacetate + phosphate <-> CO(2) + H2O + phosphoenolpyruvate in the intracellular. phosphate:oxaloacetate carboxy-lyase (adding phosphate;phosphoenolpyruvate-forming) (EC 4.1.1.31), encoded by Dd703_0190 or Dd703_0326.
- H(+) + CO(2) + reduced ferredoxin + acetyl-CoA(4-) <-> CoA + oxidized ferredoxin + pyruvate in the intracellular. pyruvate:ferredoxin 2-oxidoreductase (CoA-acetylating) (EC 1.2.7.-, 1.2.7.1), encoded by Dd703_0674 or Dd703_0675 or Dd703_0676 or Dd703_2243 or Dd703_0490 or Dd703_3250 or MetaCyc_GHJU_501_MONOMER or MetaCyc_GHJU_3313_MONOMER.
- H2O + pyruvate + ATP <-> 2 H(+) + AMP + phosphoenolpyruvate + phosphate in the intracellular. ATP:pyruvate,water phosphotransferase (EC 2.7.9.2), encoded by Dd703_1657 or Dd703_1664 or Dd703_2138 or MetaCyc_GHJU_1695_MONOMER.
- formate + NADP(+) <-> CO(2) + NADPH in the intracellular. formate:NADP+ oxidoreductase (EC 1.2.1.2, 1.2.1.43), encoded by Dd703_1268 or Dd703_1333 or Dd703_1334 or Dd703_1335 or Dd703_2517 or Dd703_2518 or Dd703_2519 or MetaCyc_GHJU_1299_MONOMER or MetaCyc_GHJU_1365_MONOMER or MetaCyc_GHJU_1366_MONOMER or MetaCyc_GHJU_2563_MONOMER or MetaCyc_GHJU_2564_MONOMER.
- H(+) + NADH(2-) + S-formylglutathionate(1-) <-> S-(hydroxymethyl)glutathione(1-) + NAD(+) in the intracellular. S-(hydroxymethyl)glutathione dehydrogenase (EC 1.-.-.-, 1.1.1.284), encoded by Dd703_2311.
- formaldehyde + glutathione <-> S-(hydroxymethyl)glutathione(1-) in the intracellular. S-(hydroxymethyl)glutathione synthase (EC 4.4.1.22), no gene assigned.
- H(+) + NADH(2-) + formaldehyde <-> methanol + NAD(+) in the intracellular. methanol:NAD+ oxidoreductase (EC 1.1.1.244), encoded by Dd703_1362.
- hydrogen peroxide + formaldehyde <-> methanol + dioxygen in the intracellular. Methanol:oxygen oxidereductase (EC 1.1.3.13), encoded by Dd703_1362.
- 2 H(+) + 2 ferrocytochrome c + formaldehyde <-> methanol + 2 ferricytochrome c in the intracellular. methanol:ferricytochrome-c oxidoreductase (EC 1.1.2.7), encoded by Dd703_1362.
- H2O + O-phospho-L-serine <-> L-serine + phosphate in the intracellular. O-phospho-L-serine phosphohydrolase (EC 3.1.3.2, 3.1.3.26, 3.1.3.3, 3.1.3.8), encoded by Dd703_1255 or Dd703_3469 or MetaCyc_GHJU_3541_MONOMER.
- (6R)-5,10-methylenetetrahydrofolate + H2O + glycine <-> L-serine + (6S)-5,6,7,8-tetrahydrofolate in the intracellular. 5,10-Methylenetetrahydrofolate:glycine hydroxymethyltransferase (EC 2.1.2.1), encoded by Dd703_2762 or Dd703_3311 or MetaCyc_GHJU_2809_MONOMER.
- H2O + glycine + 5,10-methylenetetrahydromethanopterin(3-) <-> L-serine + 5,6,7,8-tetrahydromethanopterin(3-) in the intracellular. 5,10-methylenetetrahydromethanopterin:glycine hydroxymethyltransferase (EC 2.1.2.-, 2.1.2.1), encoded by Dd703_2762.
- L-serine + glyoxylate <-> glycine + 3-hydroxypyruvate in the intracellular. L-Serine:glyoxylate aminotransferase (EC 2.6.1.45), encoded by Dd703_2762.
- CoA + acetyl phosphate(2-) <-> acetyl-CoA(4-) + phosphate in the intracellular. acetyl-CoA:phosphate acetyltransferase (EC 2.3.1.8), encoded by Dd703_2560 or MetaCyc_GHJU_2605_MONOMER.
- diphosphate(3-) + AMP + acetyl-CoA(4-) <-> CoA + acetate + ATP in the intracellular. Acetate:CoA ligase (AMP-forming) (EC 6.2.1.1), encoded by Dd703_3260 or MetaCyc_GHJU_3323_MONOMER.
- acetyl phosphate(2-) + ADP <-> acetate + ATP in the intracellular. ATP:acetate phosphotransferase (EC 2.7.2.1, 2.7.2.15), encoded by Dd703_2559 or MetaCyc_GHJU_2604_MONOMER.
- H2O + S-formylglutathionate(1-) <-> H(+) + formate + glutathione in the intracellular. S-Formylglutathione hydrolase (EC 3.1.2.12), encoded by Dd703_2312 or MetaCyc_GHJU_2354_MONOMER.

Genes: Dd703_0555, MetaCyc_GHJU_568_MONOMER, Dd703_0852, MetaCyc_GHJU_865_MONOMER, Dd703_0567, Dd703_1164, MetaCyc_GHJU_580_MONOMER, Dd703_3812, Dd703_0542, Dd703_3804, MetaCyc_GHJU_3906_MONOMER, MetaCyc_GHJU_555_MONOMER, MetaCyc_GHJU_3898_MONOMER, Dd703_3260, MetaCyc_GHJU_3323_MONOMER, Dd703_3365, Dd703_0561, Dd703_3000, MetaCyc_GHJU_574_MONOMER, Dd703_2240, MetaCyc_GHJU_2282_MONOMER, Dd703_1255, Dd703_3469, MetaCyc_GHJU_3541_MONOMER, Dd703_2762, Dd703_3311, MetaCyc_GHJU_2809_MONOMER, Dd703_2560, MetaCyc_GHJU_2605_MONOMER, Dd703_2559, MetaCyc_GHJU_2604_MONOMER, Dd703_0190, Dd703_0326, Dd703_1657, Dd703_1664, Dd703_2138, MetaCyc_GHJU_1695_MONOMER, Dd703_1268, Dd703_1333, Dd703_1334, Dd703_1335, Dd703_2517, Dd703_2518, Dd703_2519, MetaCyc_GHJU_1299_MONOMER, MetaCyc_GHJU_1365_MONOMER, MetaCyc_GHJU_1366_MONOMER, MetaCyc_GHJU_1751_MONOMER, MetaCyc_GHJU_2563_MONOMER, MetaCyc_GHJU_2564_MONOMER, Dd703_2312, MetaCyc_GHJU_2354_MONOMER, Dd703_2311, Dd703_1362, Dd703_0674, Dd703_0675, Dd703_0676, Dd703_2243, Dd703_0490, Dd703_3250, MetaCyc_GHJU_501_MONOMER, MetaCyc_GHJU_3313_MONOMER, MetaCyc_GHJU_859_MONOMER